Cardiolipin Biosynthesis CL(22:5(4Z,7Z,10Z,13Z,16Z)/16:1(9Z)/18:4(6Z,9Z,12Z,15Z)/22:5(4Z,7Z,10Z,13Z,16Z)) (SMP0236841)

Organism: Homo sapiens
Category: Metabolite Pathway / Metabolic

Description:
Cardiolipin (CL) is an important component of the inner mitochondrial membrane where it constitutes about 20% of the total lipid composition. It is essential for the optimal function of numerous enzymes that are involved in mitochondrial energy metabolism (Wikipedia). Cardiolipin biosynthesis occurs mainly in the mitochondria, but there also exists an alternative synthesis route for CDP-diacylglycerol that takes place in the endoplasmic reticulum. This second route may supplement this pathway. All membrane-localized enzymes are coloured dark green in the image. First, dihydroxyacetone phosphate (or glycerone phosphate) from glycolysis is used by the cytosolic enzyme glycerol-3-phosphate dehydrogenase [NAD(+)] to synthesize sn-glycerol 3-phosphate. Second, the mitochondrial outer membrane enzyme glycerol-3-phosphate acyltransferase esterifies an acyl-group to the sn-1 position of sn-glycerol 3-phosphate to form 1-acyl-sn-glycerol 3-phosphate (lysophosphatidic acid or LPA). Third, the enzyme 1-acyl-sn-glycerol-3-phosphate acyltransferase converts LPA into phosphatidic acid (PA or 1,2-diacyl-sn-glycerol 3-phosphate) by esterifying an acyl-group to the sn-2 position of the glycerol backbone. PA is then transferred to the inner mitochondrial membrane to continue cardiolipin synthesis. Fourth, magnesium-dependent phosphatidate cytidylyltransferase catalyzes the conversion of PA into CDP-diacylglycerol. Fifth, CDP-diacylglycerol--glycerol-3-phosphate 3-phosphatidyltransferase synthesizes phosphatidylglycerophosphate (PGP). Sixth, phosphatidylglycerophosphatase and protein-tyrosine phosphatase dephosphorylates PGP to form phosphatidylglycerol (PG). Last, cardiolipin synthase catalyzes the synthesis of cardiolipin by transferring a phosphatidyl group from a second CDP-diacylglycerol to PG. It requires a divalent metal cation cofactor.

Reactions among these elements:
1. Dihydroxyacetone phosphate + NADH => Glycerol 3-phosphate + NAD; enzyme: Glycerol-3-phosphate dehydrogenase [NAD(+)], cytoplasmic (GPD1)
2. Osbondoyl-CoA + Glycerol 3-phosphate => Coenzyme A + LysoPA(22:5(4Z,7Z,10Z,13Z,16Z)/0:0); enzyme: Glycerol-3-phosphate acyltransferase (GPAM)
3. LysoPA(22:5(4Z,7Z,10Z,13Z,16Z)/0:0) + Palmitoleyl-CoA => PA(22:5(4Z,7Z,10Z,13Z,16Z)/16:1(9Z)) + Coenzyme A; enzyme: 1-Acyl-sn-glycerol-3-phosphate acyltransferase epsilon (AGPAT5)
4. Cytidine triphosphate + PA(22:5(4Z,7Z,10Z,13Z,16Z)/16:1(9Z)) => Pyrophosphate + CDP-DG(22:5(4Z,7Z,10Z,13Z,16Z)/16:1(9Z)); enzyme: Phosphatidate cytidylyltransferase 2 (CDS2)
5. CDP-DG(22:5(4Z,7Z,10Z,13Z,16Z)/16:1(9Z)) + Glycerol 3-phosphate => PGP(22:5(4Z,7Z,10Z,13Z,16Z)/16:1(9Z)) + Cytidine monophosphate; enzyme: CDP-diacylglycerol--glycerol-3-phosphate 3-phosphatidyltransferase, mitochondrial (PGS1)

Proteins:
Glycerol-3-phosphate dehydrogenase [NAD(+)], cytoplasmic (GPD1, P21695); 1-Acyl-sn-glycerol-3-phosphate acyltransferase epsilon (AGPAT5, Q9NUQ2); Phosphatidate cytidylyltransferase 2 (CDS2, O95674); CDP-diacylglycerol--glycerol-3-phosphate 3-phosphatidyltransferase, mitochondrial (PGS1, Q32NB8); Phosphatidylglycerophosphatase and protein-tyrosine phosphatase 1 (PTPMT1, Q8WUK0); Cardiolipin synthase (CRLS1, Q9UJA2); Glycerol-3-phosphate acyltransferase

Genes in the diagram:
GPAM

Metabolites:
CDP-DG(22:5(4Z,7Z,10Z,13Z,16Z)/16:1(9Z)); Coenzyme A; Cytidine monophosphate; Cytidine triphosphate; Dihydroxyacetone phosphate; Glycerol 3-phosphate; Hydrogen Ion; LysoPA(22:5(4Z,7Z,10Z,13Z,16Z)/0:0); NAD; NADH; Osbondoyl-CoA; PA(22:5(4Z,7Z,10Z,13Z,16Z)/16:1(9Z)); Palmitoleyl-CoA; PG(16:0/16:0); PGP(22:5(4Z,7Z,10Z,13Z,16Z)/16:1(9Z)); Phosphate; Pyrophosphate; Water

References:
PMID 16678169, PMID 21173190, PMID 22409430, PMID 16460752, PMID 24549054, PMID 7772607, PMID 14702039, PMID 17974005